Pathway: Oxidative phosphorylation - Xylella fastidiosa Hib4
KEGG pathway xfh00190
Organism: Xylella fastidiosa Hib4 (Prokaryotes > Bacteria > other Gammaproteobacteria > Xylella)
Genes are placed on KEGG's reference pathway by orthology. The organism may not use every step.
Class: Metabolism > Energy metabolism

Reactions
Succinate + Quinone => Fumarate + Hydroquinone. Quinone + Succinate <=> Hydroquinone + Fumarate (R02164, EC 1.3.5.1). Catalysed by succinate dehydrogenase flavoprotein subunit: XFHB_10155; succinate dehydrogenase iron-sulfur subunit: XFHB_10150; succinate dehydrogenase cytochrome b subunit: sdhC (XFHB_10165); succinate dehydrogenase membrane anchor subunit: sdhD (XFHB_10160).
Ubiquinone + NADH + H+ => Ubiquinol + NAD+. Ubiquinone + NADH + H+ + 4 H+ <=> Ubiquinol + NAD+ + 4 H+ (R11945, EC 7.1.1.2). Catalysed by NADH-quinone oxidoreductase subunit A: XFHB_01285; NADH-quinone oxidoreductase subunit B: XFHB_01290; NADH-quinone oxidoreductase subunit C: XFHB_01295; NADH-quinone oxidoreductase subunit D: XFHB_01300; NADH-quinone oxidoreductase subunit E: nuoE (XFHB_01305); NADH-quinone oxidoreductase subunit F: nuoF (XFHB_01310); NADH-quinone oxidoreductase subunit G: XFHB_01315; NADH-quinone oxidoreductase subunit H: nuoH (XFHB_01320); NADH-quinone oxidoreductase subunit I: nuoI (XFHB_01325); NADH-quinone oxidoreductase subunit J: XFHB_01330; NADH-quinone oxidoreductase subunit K: nuoK (XFHB_01335); NADH-quinone oxidoreductase subunit L: nuoL (XFHB_01340); NADH-quinone oxidoreductase subunit M: XFHB_01345; NADH-quinone oxidoreductase subunit N: nuoN (XFHB_01350).

Other genes on the map
petA (XFHB_10825): ubiquinol-cytochrome C reductase [K00411; EC 7.1.1.8]
ppk1 (XFHB_12100): polyphosphate kinase [K00937; EC 2.7.4.1]
ppa (XFHB_08305): inorganic pyrophosphatase [K01507; EC 3.6.1.1]
atpB (XFHB_09850): F-type H+-transporting ATPase subunit a [K02108]
atpE (XFHB_09855): F-type H+-transporting ATPase subunit c [K02110]
XFHB_09870: ATP F0F1 synthase subunit alpha [K02111; EC 7.1.2.2, 7.2.2.1]
atpD (XFHB_09880): ATP synthase F0F1 subunit beta [K02112; EC 7.1.2.2, 7.2.2.1]
atpG (XFHB_09875): F-type H+-transporting ATPase subunit gamma [K02115]
XFHB_08975: protoheme IX farnesyltransferase [K02257; EC 2.5.1.141]
XFHB_08980: cytochrome oxidase assembly protein [K02259; EC 1.17.99.9]
XFHB_03875: cytochrome C oxidase subunit II [K02297; EC 7.1.1.3]
cyoB (XFHB_03870): cytochrome o ubiquinol oxidase subunit I [K02298; EC 7.1.1.3]
cyoD (XFHB_03860): cytochrome o ubiquinol oxidase subunit IV [K02300]

Modules complete in this genome
NADH:quinone oxidoreductase, prokaryotes (M00144)
Succinate dehydrogenase, prokaryotes (M00149)
Cytochrome bc1 complex respiratory unit (M00151)
F-type ATPase, prokaryotes and chloroplasts (M00157)
